Cardiolipin Biosynthesis CL(16:1(9Z)/20:0/20:1(11Z)/20:4(5Z,8Z,11Z,14Z)) (SMP0098994, PW100017)

Organism: Drosophila melanogaster
Category: Metabolic

Summary:
Cardiolipin (CL) is an important component of the inner mitochondrial membrane where it constitutes about 20% of the total lipid composition. It is essential for the optimal function of numerous enzymes that are involved in mitochondrial energy metabolism (Wikipedia). Cardiolipin biosynthesis occurs mainly in the mitochondria, but there also exists an alternative synthesis route for CDP-diacylglycerol that takes place in the endoplasmic reticulum. This second route may supplement this pathway. All membrane-localized enzymes are coloured dark green in the image. First, dihydroxyacetone phosphate (or glycerone phosphate) from glycolysis is used by the cytosolic enzyme glycerol-3-phosphate dehydrogenase [NAD(+)] to synthesize sn-glycerol 3-phosphate. Second, the mitochondrial outer membrane enzyme glycerol-3-phosphate acyltransferase esterifies an acyl-group to the sn-1 position of sn-glycerol 3-phosphate to form 1-acyl-sn-glycerol 3-phosphate (lysophosphatidic acid or LPA). Third, the enzyme 1-acyl-sn-glycerol-3-phosphate acyltransferase converts LPA into phosphatidic acid (PA or 1,2-diacyl-sn-glycerol 3-phosphate) by esterifying an acyl-group to the sn-2 position of the glycerol backbone. PA is then transferred to the inner mitochondrial membrane to continue cardiolipin synthesis. Fourth, magnesium-dependent phosphatidate cytidylyltransferase catalyzes the conversion of PA into CDP-diacylglycerol. Fifth, CDP-diacylglycerol--glycerol-3-phosphate 3-phosphatidyltransferase synthesizes phosphatidylglycerophosphate (PGP). Sixth, phosphatidylglycerophosphatase and protein-tyrosine phosphatase dephosphorylates PGP to form phosphatidylglycerol (PG). Last, cardiolipin synthase catalyzes the synthesis of cardiolipin by transferring a phosphatidyl group from a second CDP-diacylglycerol to PG. It requires a divalent metal cation cofactor.

Steps:
1. NADH + Dihydroxyacetone phosphate + Hydrogen Ion => NAD + Glycerol 3-phosphate; catalysed by Glycerol-3-phosphate dehydrogenase [NAD(+)], cytoplasmic (Gpdh)
2. Palmitoleyl-CoA + Glycerol 3-phosphate => Coenzyme A + LPA(16:1(9Z)/0:0); catalysed by BcDNA.GH07066 (mino)
3. Eicosanoyl-CoA + LPA(16:1(9Z)/0:0) => Coenzyme A + PA(16:1(9Z)/20:0); catalysed by 1-acyl-sn-glycerol-3-phosphate acyltransferase (Agpat1)
4. Transport: PA(16:1(9Z)/20:0) [Mitochondrial Outer Membrane] => PA(16:1(9Z)/20:0) [Mitochondrial Inner Membrane]
5. Cytidine triphosphate + PA(16:1(9Z)/20:0) => CDP-DG(16:1(9Z)/20:0) + Pyrophosphate; catalysed by Phosphatidate cytidylyltransferase (CdsA-RA); EC 2.7.7.41
6. CDP-DG(16:1(9Z)/20:0) + Glycerol 3-phosphate => Cytidine monophosphate + PGP(16:1(9Z)/20:0); catalysed by CDP-diacylglycerol--glycerol-3-phosphate 3-phosphatidyltransferase (PL D); EC 2.7.8.5
7. Water + PGP(16:1(9Z)/20:0) => Phosphate + PG(16:1(9Z)/20:0); catalysed by Phosphatidylglycerophosphatase and protein-tyrosine phosphatase 1 (PTPMT1)
8. CDP-DG(20:1(11Z)/20:4(5Z,8Z,11Z,14Z)) + PG(16:1(9Z)/20:0) => Cytidine monophosphate + CL(16:1(9Z)/20:0/20:1(11Z)/20:4(5Z,8Z,11Z,14Z)); catalysed by Probable cardiolipin synthase (CMP-forming) (CLS)

Linked pathways:
Glycolysis via Dihydroxyacetone phosphate

Proteins:
Phosphatidate cytidylyltransferase (CdsA-RA, B6IDT4); BcDNA.GH07066 (mino, Q9Y137); 1-acyl-sn-glycerol-3-phosphate acyltransferase (Agpat1, Q9VYJ4); Glycerol-3-phosphate dehydrogenase [NAD(+)], cytoplasmic (Gpdh, Q9VML0); CDP-diacylglycerol--glycerol-3-phosphate 3-phosphatidyltransferase (PL D, Q9VE36); Phosphatidylglycerophosphatase and protein-tyrosine phosphatase 1 (PTPMT1, Q9VCI6); Probable cardiolipin synthase (CMP-forming) (CLS, Q9VBN4)

Metabolites:
CDP-DG(16:1(9Z)/20:0); CDP-DG(20:1(11Z)/20:4(5Z,8Z,11Z,14Z)); CL(16:1(9Z)/20:0/20:1(11Z)/20:4(5Z,8Z,11Z,14Z)); Coenzyme A; Cytidine monophosphate; Cytidine triphosphate; Dihydroxyacetone phosphate; Eicosanoyl-CoA; Glycerol 3-phosphate; Hydrogen Ion; LPA(16:1(9Z)/0:0); NAD; NADH; PA(16:1(9Z)/20:0); PG(16:1(9Z)/20:0); PGP(16:1(9Z)/20:0); Palmitoleyl-CoA; Phosphate; Pyrophosphate; Water